Pathway: beta-Alanine metabolism - Bacillus cereus E33L
KEGG pathway bcz00410
Organism: Bacillus cereus E33L (Prokaryotes > Bacteria > Bacilli > Bacillus)
Derived from the reference map by orthology, which does not show that the pathway is active here.
Class: Metabolism > Metabolism of other amino acids

[Reactions]
Propanoyl-CoA <=> Propenoyl-CoA. Electron-transferring flavoprotein + Propanoyl-CoA <=> Reduced electron-transferring flavoprotein + Propenoyl-CoA (R04432, EC 1.3.8.1). Catalysed by butyryl-CoA dehydrogenase: BCE33L5041.
3-Oxopropanoate => Acetyl-CoA. 3-Oxopropanoate + CoA + NAD+ <=> Acetyl-CoA + CO2 + NADH + H+ (R00705, EC 1.2.1.18, 1.2.1.27). Catalysed by malonate-semialdehyde dehydrogenase (acetylating) / methylmalonate-semialdehyde dehydrogenase: mmsA (BCE33L2116), iolA (BCE33L2253), iolA (pE33L466_0301).
3-Oxopropanoate => Acetyl-CoA. 3-Oxopropanoate + CoA + NADP+ <=> Acetyl-CoA + CO2 + NADPH + H+ (R00706, EC 1.2.1.18). Catalysed by malonate-semialdehyde dehydrogenase (acetylating) / methylmalonate-semialdehyde dehydrogenase: mmsA, iolA.
beta-Alanine <=> 3-Oxopropanoate. beta-Alanine + 2-Oxoglutarate <=> 3-Oxopropanoate + L-Glutamate (R00908, EC 2.6.1.19). Catalysed by 4-aminobutyrate aminotransferase / (S)-3-amino-2-methylpropionate transaminase / 5-aminovalerate transaminase: gabT (BCE33L0297).
beta-Alanine => Pantothenate. ATP + (R)-Pantoate + beta-Alanine <=> AMP + Diphosphate + Pantothenate (R02473, EC 6.3.2.1). Catalysed by pantoate--beta-alanine ligase: panC (BCE33L1423).
L-Aspartate => beta-Alanine. L-Aspartate <=> beta-Alanine + CO2 (R00489, EC 4.1.1.11). Catalysed by aspartate 1-decarboxylase: panD (BCE33L1424).
5,6-Dihydrouracil <=> Uracil. 5,6-Dihydrouracil + NAD+ <=> Uracil + NADH + H+ (R00977, EC 1.3.1.1). Catalysed by dihydropyrimidine dehydrogenase (NAD+) subunit PreT: gltB (pE33L466_0262).
3-Aminopropanal => beta-Alanine. 3-Aminopropanal + NAD+ + H2O <=> beta-Alanine + NADH + H+ (R00904, EC 1.2.1.3). Catalysed by aldehyde dehydrogenase (NAD+): BCE33L1178, aldA (BCE33L2556), dhaS (BCE33L3263).
4-Aminobutyraldehyde => 4-Aminobutanoate. 4-Aminobutyraldehyde + NAD+ + H2O <=> 4-Aminobutanoate + NADH + H+ (R02549, EC 1.2.1.3). Catalysed by aldehyde dehydrogenase (NAD+): BCE33L1178, aldA, dhaS.

[Compounds on the reference map, across all species]
Acetyl-CoA; L-Aspartate; Malonyl-CoA; beta-Alanine; Propanoyl-CoA; Uracil; L-Histidine; 3-Oxopropanoate; Spermidine; 4-Aminobutanoate; Malonate; Carnosine; 5,6-Dihydrouracil; 4-Aminobutyraldehyde; Spermine; Propynoate; Pantothenate; Propenoyl-CoA; 1,3-Diaminopropane; 3-Hydroxypropanoate; N-Acetyl-beta-alanine; beta-Alanyl-N(pi)-methyl-L-histidine; beta-Alanyl-CoA; 3-Ureidopropionate; D-4'-Phosphopantothenate; Quinolinate; beta-Alanyl-L-arginine; beta-Alanyl-L-lysine; 3-Aminopropanal; 3-Hydroxypropionyl-CoA; beta-Nitropropanoate; 3-Aminopropiononitrile

[Related pathways]
Fatty acid biosynthesis; Pyrimidine metabolism; Alanine, aspartate and glutamate metabolism; Arginine and proline metabolism; Cyanoamino acid metabolism; Propanoate metabolism; Pantothenate and CoA biosynthesis
